bin49.fa_assembly.RAST.mdl (vicru93/Community-scale-metabolic-modelling-in-AD): genome-scale metabolic model of an organism or community that the file does not name
File bin49.fa_assembly.RAST.mdl.xml in the GitHub repository vicru93/Community-scale-metabolic-modelling-in-AD.

The model has 853 reactions, 913 metabolites and 1072 genes. Metabolites by compartment: cytosol 848, extracellular space 65.
The model file names no subsystems; reactions are grouped by the subsystem or pathway that their identifiers have in BiGG, VMH, KEGG or MetaCyc, so a group may be only a fragment of its pathway.

Subsystems (reactions, genes):
- Reactions with no subsystem: 88, 169
- Exchange and demand reactions: 67, 0
- Pyrimidine metabolism: 43, 68
- Purine metabolism: 39, 61
- Transport: 29, 49
- Glycerophospholipid metabolism: 27, 22
- Fatty acid biosynthesis: 26, 12
- Porphyrin and chlorophyll metabolism: 26, 38
- Methane metabolism: 21, 32
- Glycolysis / Gluconeogenesis: 19, 51
- Cysteine and methionine metabolism: 18, 27
- Arginine and proline metabolism: 18, 32
- Phenylalanine, tyrosine and tryptophan biosynthesis: 18, 31
- Transport, extracellular: 16, 28
- Glycine, serine and threonine metabolism: 15, 38
- Alanine, aspartate and glutamate metabolism: 15, 64
- Valine, leucine and isoleucine biosynthesis: 15, 24
- Pantothenate and CoA biosynthesis: 14, 26
- Terpenoid backbone biosynthesis: 12, 15
- Histidine metabolism: 11, 26
- Transport, Inner Membrane: 11, 30
- Lysine biosynthesis: 11, 19
- Citrate cycle (TCA cycle): 10, 23
- Nicotinate and nicotinamide metabolism: 10, 12
- Pentose phosphate pathway: 10, 23
- Galactose metabolism: 9, 12
- One carbon pool by folate: 9, 10
- Riboflavin metabolism: 8, 7
- Alternate Carbon Metabolism: 8, 18
- Starch and sucrose metabolism: 7, 8
- Pyruvate metabolism: 7, 15
- archaetidylserine and archaetidylethanolamine biosynthesis: 7, 8
- Thiamine metabolism: 6, 8
- Peptidoglycan biosynthesis: 6, 22
- Streptomycin biosynthesis: 6, 13
- Fatty acid elongation: 6, 4
- Amino sugar and nucleotide sugar metabolism: 6, 7
- methanofuran biosynthesis: 6, 3
- Valine, leucine and isoleucine degradation: 5, 6
- Propanoate metabolism: 5, 17
- Benzoate degradation: 5, 2
- Transport, Outer Membrane Porin: 5, 2
- Cell Envelope Biosynthesis: 4, 3
- Folate biosynthesis: 4, 7
- Inorganic Ion Transport and Metabolism: 4, 20
- Butanoate metabolism: 4, 6
- Pentose and glucuronate interconversions: 3, 5
- Glycerolipid metabolism: 3, 7
- Inositol phosphate metabolism: 3, 3
- Fatty Acid Degradation: 3, 4
- D-Alanine metabolism: 3, 8
- Glyoxylate and dicarboxylate metabolism: 3, 8
- molybdenum cofactor biosynthesis: 3, 8
- Coenzyme B Biosynthesis: 3, 0
- Fructose and mannose metabolism: 2, 4
- Amino Acid Metabolism: 2, 6
- Murein Recycling: 2, 6
- Cysteine Metabolism: 2, 2
- Phenylalanine metabolism: 2, 14
- Phosphonate and phosphinate metabolism: 2, 3
- Ascorbate and aldarate metabolism: 2, 2
- Sulfur metabolism: 2, 6
- Murein Biosynthesis: 2, 6
- Biotin metabolism: 2, 1
- Ubiquinone and other terpenoid-quinone biosynthesis: 2, 13
- Lysine degradation: 2, 4
- Nitrogen metabolism: 2, 2
- Fatty acid activation: 2, 4
- Cofactor and Prosthetic Group Biosynthesis: 2, 6
- Tyrosine metabolism: 2, 4
- long-chain fatty acid activation: 2, 4
- beta-Alanine metabolism: 2, 4
- biotin biosynthesis I: 2, 3
- reductive acetyl coenzyme A pathway I (homoacetogenic bacteria): 2, 6
- methanogenesis from H2 and CO2: 2, 8
- factor 420 biosynthesis: 2, 4
- Transport, Mitochondrial: 2, 15
- tetrahydromethanopterin biosynthesis: 2, 2
- Taurine and hypotaurine metabolism: 2, 0
- coenzyme M biosynthesis I: 2, 0
- Vitamins & Cofactor Biosynthesis: 2, 0
- thiazole biosynthesis II (aerobic bacteria): 2, 0
- archaetidylinositol biosynthesis: 2, 0
- superpathway of (Kdo)2-lipid A biosynthesis: 1, 2
- (aminomethyl)phosphonate degradation: 1, 2
- Lipid A-core biosynthesis (E. coli K-12): 1, 2
- Steroid hormone biosynthesis: 1, 2
- L-lysine biosynthesis I: 1, 4
- Teichoic acid biosynthesis: 1, 1
- Peptidoglycan Metabolism: 1, 12
- Synthesis and degradation of ketone bodies: 1, 2
- Purine and Pyrimidine Biosynthesis: 1, 4
- superoxide radicals degradation: 1, 2
- Oxidoreduction of electron transfer metabolites: 1, 4
- rubber biosynthesis: 1, 2
- Glutathione metabolism: 1, 6
- Vitamin B6 metabolism: 1, 2
- C5-Branched dibasic acid metabolism: 1, 2
- ophiobolin F biosynthesis: 1, 1
- Quinone Biosynthesis: 1, 1
- superpathway of chorismate metabolism: 1, 2
- Carbon fixation in photosynthetic organisms: 1, 8
- trehalose biosynthesis I: 1, 2
- D-Glutamine and D-glutamate metabolism: 1, 2
- Nucleotide Metabolism: 1, 2
- Lipopolysaccharide biosynthesis: 1, 2
- 9-decynoate biosynthesis: 1, 2
- Cofactor and Prosthetic Group Metabolism: 1, 2
- sedoheptulose bisphosphate bypass: 1, 2
- lactate biosynthesis (archaea): 1, 2
- methanogenesis from acetate: 1, 2
- pyruvate fermentation to acetate and lactate I: 1, 2
- S-methyl-5'-thioadenosine degradation III: 1, 1
- superpathway of branched chain amino acid biosynthesis: 1, 4
- coenzyme B/coenzyme M regeneration I (methanophenazine-dependent): 1, 15
- bis(tungstenpterin) cofactor biosynthesis: 1, 8
- Oxidative Phosphorylation: 1, 2
- nitrate reduction I (denitrification): 1, 1
- thiamine diphosphate biosynthesis I (E. coli): 1, 2
- 6-hydroxymethyl-dihydropterin diphosphate biosynthesis II (Methanocaldococcus): 1, 2
- methyl-coenzyme M oxidation to CO2: 1, 2
- methylerythritol phosphate pathway I: 1, 2
- Entner-Doudoroff pathway III (semi-phosphorylative): 1, 2
- thiazole biosynthesis I (facultative anaerobic bacteria): 1, 2
- glycogen degradation I: 1, 8
- thiazole component of thiamine diphosphate biosynthesis I: 1, 6
- nucleoside and nucleotide degradation (archaea): 1, 2
- Tryptophan metabolism: 1, 0
- Nucleotide Salvage Pathway: 1, 0
- aminopropanol phosphate biosynthesis II: 1, 0
- L-lysine degradation VII: 1, 0
- ATP biosynthesis: 1, 0
- Transport, Nuclear: 1, 0
- Threonine and Lysine Metabolism: 1, 0
- iron reduction and absorption: 1, 0
- L-glutamate degradation V (via hydroxyglutarate): 1, 0
- Coenzyme M Biosynthesis: 1, 0
- glycerol degradation V: 1, 0

Biomass reaction GramNegativeBiomass: 0.0332 DNA + 0.6256 Protein + 0.2202 mRNA + 0.00548423 CoM + 0.00548423 5-O-({[(2S)-1-{[(1S)-1-carboxylato-4-{[(1S)-1-carboxylato-4-{[(1S)-1,3-dicarboxylatopropyl]amino}-4-oxobutyl]amino}-4-oxobutyl]amino}-1-oxopropan-2-yl]oxy}phosphinato)-1-deoxy-1-(8-hydroxy-2,4-dioxo-2H-pyrimido[4,5-b]quinolin-3-id-10(4H)-yl)-D-ribitol + 0.00548423 Calomide + 0.00548423 HTP + 0.00548423 Tetrahydrofolate + 0.00548423 Acetyl-CoA + 0.00548423 CoA + 0.00548423 NAD + 0.00548423 NADH + 0.00548423 NADP + 0.00548423 NADPH + 0.00548423 Succinyl-CoA + 0.00548423 methanofuran b + 0.00548423 Putrescine + 0.00548423 Spermidine + 0.00548423 ACP + 0.0106068 2,3-bis-O-geranylgeranyl-sn-glycero-1-phosphoethanolamine + 0.0106068 (2S)-2,3-bis{[(3R,7R,11R)-3,7,11,15-tetramethylhexadecyl]oxy}propyl (1S,2R,3S,4S,5R,6R)-2,3,4,6-tetrahydroxy-5-(phosphonatooxy)cyclohexyl phosphate + 0.0106068 2,3-O-diphytanyl-sn-glycero-1-phospho-myo-inositol + 0.0106068 2,3-O-phytanyl-sn-glycero-1-phosphoethanolamine + 0.0106068 (2S,8S,12E,16E,20E)-2-azaniumyl-13,17,21,25-tetramethyl-5-oxido-8-{[(2E,6E,10E)-3,7,11,15-tetramethylhexadeca-2,6,10,14-tetraen-1-yl]oxy}-4,6,10-trioxa-5-phosphahexacosa-12,16,20,24-tetraen-1-oate 5-oxide + 0.0106068 (2S,8S,13R,17R,21R)-2-azaniumyl-13,17,21,25-tetramethyl-5-oxido-8-{[(3R,7R,11R)-3,7,11,15-tetramethylhexadecyl]oxy}-4,6,10-trioxa-5-phosphahexacosan-1-oate 5-oxide + 0.00432681 UDP-glucose + 0.00432681 UDP-galactose + 0.00432681 UDP-N-acetyl-D-galactosamine + 0.00432681 UDPglucuronate + 40 ATP + 40 H2O => 0.00548423 Dimethylbenzimidazole + 0.00548423 Cobinamide + 39.9945 ADP + 0.00548423 apo-ACP + 39.9945 Phosphate + 40 H+ + Biomass